One subsystem of AGORA 1.03 Streptococcus peroris ATCC 700780, a genome-scale metabolic model of Streptococcus peroris ATCC 700780: 7 reactions and 6 genes.

1. 2-Hydroxybutyrate:NAD+ Oxidoreductase, EC 1.1.1.27
   2-Hydroxybutyrate + NAD+ ⇌ 2-Oxobutanoate + H+ + NADH  (cytosol)
   Genes: g.3605.peg.308

2. 2-Oxobutanoate formate lyase, EC 2.3.1, 2.3.1.54
   2-Oxobutanoate + CoA → Formate + Propanoyl-CoA  (cytosol)
   Genes: g.3605.peg.249

3. Phosphate acetyltransferase, EC 2.3.1.222, 2.3.1.8
   phosphate + Propanoyl-CoA → CoA + Propanoyl phosphate  (cytosol)
   Genes: g.3605.peg.166

4. Propionate kinase, EC 2.7.2.15
   ADP + Propanoyl phosphate ⇌ ATP + propionate  (cytosol)
   Genes: g.3605.peg.674

5. S 2 Methyl 3 oxopropanoyl CoA pyruvate carboxyltransferase
   (S)-methylmalonyl-CoA(5-) + pyruvate ⇌ Oxaloacetate + Propanoyl-CoA  (cytosol)
   Genes: g.3605.peg.753

6. Malonyl CoA pyruvate carboxytransferase
   Malonyl-CoA + pyruvate ⇌ Acetyl-CoA + Oxaloacetate  (cytosol)
   Genes: g.3605.peg.753

7. 3-Oxopropanoate:NADP+ oxidoreductase (decarboxylating, CoA-acetylating)
   CoA + 3-oxopropanoate + NADP+ ⇌ H+ + Malonyl-CoA + NADPH  (cytosol)
   Genes: g.3605.peg.630

Genes: g.3605.peg.308, g.3605.peg.753, g.3605.peg.630, g.3605.peg.249, g.3605.peg.674, g.3605.peg.166

Subsystem: Propanoate metabolism